# Metabolic pathways - Pseudomonas savastanoi pv. savastanoi (part 2 of 3)
KEGG pathway psav01100
Organism: Pseudomonas savastanoi pv. savastanoi (Prokaryotes > Bacteria > other Gammaproteobacteria > Pseudomonas)
Genes are placed on KEGG's reference pathway by orthology. The organism may not use every step.
Only part of this genome's gene assignments is listed here.

[Tetrahydrofolate biosynthesis, GTP => THF (module M00126, partly present)]
7) 7,8-Dihydroneopterin <=> 6-(Hydroxymethyl)-7,8-dihydropterin. 7,8-Dihydroneopterin <=> Glycolaldehyde + 6-(Hydroxymethyl)-7,8-dihydropterin (R03504, EC 4.1.2.25). Catalysed by 7,8-dihydroneopterin aldolase/epimerase/oxygenase: PSA3335_02695.
8) 6-(Hydroxymethyl)-7,8-dihydropterin <=> 6-Hydroxymethyl-7,8-dihydropterin diphosphate. Reaction R03503.
9) From the product of step 7: 6-(Hydroxymethyl)-7,8-dihydropterin <=> Dihydropteroate. Reaction R03066.
10) From the product of step 8: 6-Hydroxymethyl-7,8-dihydropterin diphosphate <=> Dihydropteroate. Reaction R03067.
11) Dihydropteroate <=> Dihydrofolate. ATP + Dihydropteroate + L-Glutamate <=> ADP + Orthophosphate + Dihydrofolate (R02237, EC 6.3.2.12, 6.3.2.17). Catalysed by dihydrofolate synthase / folylpolyglutamate synthase: PSA3335_20450.
12) Dihydrofolate <=> Tetrahydrofolate. Reaction R00936 or R00939.

[Glyoxylate cycle (module M00012, partly present)]
1) Acetyl-CoA + Oxaloacetate <=> Citrate. Reaction R00351 (PSA3335_18625), as in step 1 of module M00010.
2) Citrate <=> cis-Aconitate. Reaction R01325 (PSA3335_12140), as in step 2 of module M00010.
3) cis-Aconitate <=> Isocitrate. Reaction R01900 (PSA3335_12140), as in step 2 of module M00010.
4) Isocitrate <=> Glyoxylate. Isocitrate <=> Succinate + Glyoxylate (R00479, EC 4.1.3.1). Catalysed by isocitrate/methylisocitrate lyase: PSA3335_13285.
5) Acetyl-CoA + Glyoxylate <=> (S)-Malate. (S)-Malate + CoA <=> Acetyl-CoA + H2O + Glyoxylate (R00472, EC 2.3.3.9). Catalysed by malate synthase: PSA3335_02120.
6) (S)-Malate <=> Oxaloacetate. Reaction R00342.

[Ornithine-ammonia cycle (module M00978, partly present)]
1) Ammonia <=> L-Glutamine. ATP + L-Glutamate + Ammonia <=> ADP + Orthophosphate + L-Glutamine (R00253, EC 6.3.1.2). Catalysed by glutamine synthetase: PSA3335_08025, PSA3335_11680, PSA3335_17405, PSA3335_26690, PSA3335_26940, PSA3335_26945.
2) L-Glutamine <=> Carbamoyl phosphate. 2 ATP + L-Glutamine + HCO3- + H2O <=> 2 ADP + Orthophosphate + L-Glutamate + Carbamoyl phosphate (R00575, EC 6.3.5.5). Catalysed by carbamoyl-phosphate synthase large subunit: PSA3335_04610; carbamoyl-phosphate synthase small subunit: PSA3335_04605.
3) Carbamoyl phosphate <=> L-Citrulline. Reaction R01398 (PSA3335_06415), as in step 1 of module M00844.
4) L-Citrulline <=> N-(L-Arginino)succinate. Reaction R01954 (PSA3335_06460), as in step 2 of module M00844.
5) N-(L-Arginino)succinate <=> L-Arginine. Reaction R01086 (PSA3335_00350), as in step 3 of module M00844.
6) L-Arginine <=> CO2 + Ammonia. Reaction R13308.

[NAD biosynthesis, aspartate => quinolinate => NAD (module M00115, partly present)]
1) L-Aspartate <=> Iminoaspartate. L-Aspartate + Oxygen <=> Iminoaspartate + Hydrogen peroxide (R00481, EC 1.4.3.16). Catalysed by L-aspartate oxidase: PSA3335_06115.
2) Iminoaspartate <=> Quinolinate. Reaction R04292.
3) Quinolinate <=> Nicotinate D-ribonucleotide. Nicotinate D-ribonucleotide + Diphosphate + CO2 <=> Quinolinate + 5-Phospho-alpha-D-ribose 1-diphosphate (R03348, EC 2.4.2.19). Catalysed by nicotinate-nucleotide pyrophosphorylase (carboxylating): PSA3335_07640.
4) Nicotinate D-ribonucleotide <=> Deamino-NAD+. ATP + Nicotinate D-ribonucleotide <=> Diphosphate + Deamino-NAD+ (R03005, EC 2.7.7.18). Catalysed by nicotinate-nucleotide adenylyltransferase: PSA3335_23855.
5) Deamino-NAD+ <=> NAD+. ATP + Deamino-NAD+ + Ammonia <=> AMP + Diphosphate + NAD+ (R00189, EC 6.3.1.5). Catalysed by NAD+ synthase: PSA3335_03730.

[GABA (gamma-Aminobutyrate) shunt (module M00027, partly present)]
1) L-Glutamate <=> 4-Aminobutanoate. Reaction R00261.
2) 4-Aminobutanoate <=> Succinate semialdehyde. 4-Aminobutanoate + 2-Oxoglutarate <=> Succinate semialdehyde + L-Glutamate (R01648, EC 2.6.1.19). Catalysed by 4-aminobutyrate aminotransferase / (S)-3-amino-2-methylpropionate transaminase / 5-aminovalerate transaminase: PSA3335_00605; 5-aminovalerate/4-aminobutyrate aminotransferase: PSA3335_00470.
3) Succinate semialdehyde <=> Succinate. Succinate semialdehyde + NAD+ + H2O <=> Succinate + NADH + H+ (R00713, EC 1.2.1.16, 1.2.1.24). Catalysed by succinate-semialdehyde dehydrogenase / glutarate-semialdehyde dehydrogenase: gabD, PSA3335_16880; succinate-semialdehyde dehydrogenase: PSA3335_16975. Alternatively: Succinate semialdehyde + NADP+ + H2O <=> Succinate + NADPH + H+ (R00714, EC 1.2.1.16, 1.2.1.79). Catalysed by succinate-semialdehyde dehydrogenase / glutarate-semialdehyde dehydrogenase: gabD, PSA3335_16880; succinate-semialdehyde dehydrogenase: PSA3335_16975.

[Guanine ribonucleotide biosynthesis, IMP => GDP,GTP (module M00050, partly present)]
1) IMP <=> Xanthosine 5'-phosphate. IMP + NAD+ + H2O <=> Xanthosine 5'-phosphate + NADH + H+ (R01130, EC 1.1.1.205). Catalysed by IMP dehydrogenase: PSA3335_10435.
2) Xanthosine 5'-phosphate <=> GMP. Reaction R01230 or R01231.
3) GMP <=> GDP. ATP + GMP <=> ADP + GDP (R00332, EC 2.7.4.8). Catalysed by guanylate kinase: PSA3335_25835.
4) GDP <=> GTP. Reaction R00330.

[Further reactions]
* Acetyl-[acyl-carrier protein] + Malonyl-[acyl-carrier protein] <=> Acetoacetyl-[acp]. Acetyl-[acyl-carrier protein] + Malonyl-[acyl-carrier protein] <=> Acetoacetyl-[acp] + CO2 + Acyl-carrier protein (R04355, EC 2.3.1.41). Catalysed by 3-oxoacyl-[acyl-carrier-protein] synthase I: PSA3335_25170.
* Butyryl-[acp] + Malonyl-[acyl-carrier protein] <=> 3-Oxohexanoyl-[acp]. Butyryl-[acp] + Malonyl-[acyl-carrier protein] <=> 3-Oxohexanoyl-[acp] + CO2 + Acyl-carrier protein (R04952, EC 2.3.1.41). Catalysed by 3-oxoacyl-[acyl-carrier-protein] synthase I: PSA3335_25170.
* Hexanoyl-[acp] + Malonyl-[acyl-carrier protein] <=> 3-Oxooctanoyl-[acp]. Hexanoyl-[acp] + Malonyl-[acyl-carrier protein] <=> 3-Oxooctanoyl-[acp] + CO2 + Acyl-carrier protein (R04957, EC 2.3.1.41). Catalysed by 3-oxoacyl-[acyl-carrier-protein] synthase I: PSA3335_25170.
* Octanoyl-[acp] + Malonyl-[acyl-carrier protein] <=> 3-Oxodecanoyl-[acp]. Octanoyl-[acp] + Malonyl-[acyl-carrier protein] <=> 3-Oxodecanoyl-[acp] + CO2 + Acyl-carrier protein (R04960, EC 2.3.1.41). Catalysed by 3-oxoacyl-[acyl-carrier-protein] synthase I: PSA3335_25170.
* Decanoyl-[acp] + Malonyl-[acyl-carrier protein] <=> 3-Oxododecanoyl-[acp]. Decanoyl-[acp] + Malonyl-[acyl-carrier protein] <=> 3-Oxododecanoyl-[acp] + CO2 + Acyl-carrier protein (R04963, EC 2.3.1.41). Catalysed by 3-oxoacyl-[acyl-carrier-protein] synthase I: PSA3335_25170.
* Dodecanoyl-[acyl-carrier protein] + Malonyl-[acyl-carrier protein] <=> 3-Oxotetradecanoyl-[acp]. Dodecanoyl-[acyl-carrier protein] + Malonyl-[acyl-carrier protein] <=> 3-Oxotetradecanoyl-[acp] + CO2 + Acyl-carrier protein (R04726, EC 2.3.1.41). Catalysed by 3-oxoacyl-[acyl-carrier-protein] synthase I: PSA3335_25170.
* Tetradecanoyl-[acp] + Malonyl-[acyl-carrier protein] <=> 3-Oxohexadecanoyl-[acp]. Tetradecanoyl-[acp] + Malonyl-[acyl-carrier protein] <=> 3-Oxohexadecanoyl-[acp] + CO2 + Acyl-carrier protein (R04968, EC 2.3.1.41). Catalysed by 3-oxoacyl-[acyl-carrier-protein] synthase I: PSA3335_25170.
* Acetyl-CoA <=> Malonyl-CoA. ATP + Acetyl-CoA + HCO3- <=> ADP + Orthophosphate + Malonyl-CoA (R00742, EC 6.4.1.2). Catalysed by acetyl-CoA carboxylase carboxyl transferase subunit beta: PSA3335_20455; acetyl-CoA carboxylase biotin carboxyl carrier protein: PSA3335_15575, PSA3335_24025.
* 3-Hydroxypropionyl-CoA <=> Propenoyl-CoA. 3-Hydroxypropionyl-CoA <=> Propenoyl-CoA + H2O (R03045, EC 4.2.1.17). Catalysed by enoyl-CoA hydratase: PSA3335_14465; 3-hydroxyacyl-CoA dehydrogenase / enoyl-CoA hydratase / 3-hydroxybutyryl-CoA epimerase / enoyl-CoA isomerase: PSA3335_12785.
* 3-Oxo-OPC8-CoA <=> OPC6-CoA. OPC6-CoA + Acetyl-CoA <=> CoA + 3-Oxo-OPC8-CoA (R07891, EC 2.3.1.16). Catalysed by acetyl-CoA acyltransferase: fadA.
* 3-Oxo-OPC6-CoA <=> OPC4-CoA. OPC4-CoA + Acetyl-CoA <=> CoA + 3-Oxo-OPC6-CoA (R07895, EC 2.3.1.16). Catalysed by acetyl-CoA acyltransferase: fadA.
* 3-Oxo-OPC4-CoA <=> (+)-7-Isojasmonic acid CoA. (+)-7-Isojasmonic acid CoA + Acetyl-CoA <=> CoA + 3-Oxo-OPC4-CoA (R07899, EC 2.3.1.16). Catalysed by acetyl-CoA acyltransferase: fadA.
* Phosphoenolpyruvate <=> Oxaloacetate. Orthophosphate + Oxaloacetate <=> H2O + Phosphoenolpyruvate + CO2 (R00345, EC 4.1.1.31). Catalysed by phosphoenolpyruvate carboxylase: PSA3335_10800.
* (R)-3-Hydroxybutanoyl-CoA <=> Crotonoyl-CoA. (R)-3-Hydroxybutanoyl-CoA <=> Crotonoyl-CoA + H2O (R03027, EC 4.2.1.55). Catalysed by 3-hydroxybutyryl-CoA dehydratase: PSA3335_06740.
* 2-Oxoglutarate <=> L-Glutamate. L-Glutamate + NADP+ + H2O <=> 2-Oxoglutarate + Ammonia + NADPH + H+ (R00248, EC 1.4.1.13). Catalysed by glutamate synthase (NADPH) large chain: PSA3335_25260; glutamate synthase (NADPH) small chain: PSA3335_25255.
* D-Fructose 6-phosphate + D-Glyceraldehyde 3-phosphate <=> D-Erythrose 4-phosphate + D-Xylulose 5-phosphate (R01067, EC 2.2.1.1). Catalysed by transketolase: PSA3335_09785, PSA3335_09790, PSA3335_26540.
* D-Erythrose 4-phosphate + Glycerone phosphate <=> Sedoheptulose 1,7-bisphosphate. Sedoheptulose 1,7-bisphosphate <=> Glycerone phosphate + D-Erythrose 4-phosphate (R01829, EC 4.1.2.13). Catalysed by fructose-bisphosphate aldolase, class II: PSA3335_26510.
* Sedoheptulose 7-phosphate + D-Glyceraldehyde 3-phosphate <=> D-Ribose 5-phosphate + D-Xylulose 5-phosphate (R01641, EC 2.2.1.1). Catalysed by transketolase: PSA3335_09785, PSA3335_09790, PSA3335_26540.
* 2,3-Diketo-5-methylthiopentyl-1-phosphate <=> 1,2-Dihydroxy-5-(methylthio)pent-1-en-3-one. 2,3-Diketo-5-methylthiopentyl-1-phosphate + H2O <=> 1,2-Dihydroxy-5-(methylthio)pent-1-en-3-one + Orthophosphate (R07395, EC 3.1.3.77). Catalysed by enolase-phosphatase E1: PSA3335_19690.
* 4-Methylthio-2-oxobutanoic acid <=> L-Methionine. 4-Methylthio-2-oxobutanoic acid + L-Glutamate <=> L-Methionine + 2-Oxoglutarate (R07396, EC 2.6.1.57). Catalysed by aromatic-amino-acid transaminase: PSA3335_19105, PSA3335_26160.
* Cobalt-sirohydrochlorin <=> Cobalt-factor III. Cobalt-sirohydrochlorin + S-Adenosyl-L-methionine <=> Cobalt-factor III + S-Adenosyl-L-homocysteine (R05808, EC 2.1.1.151). Catalysed by precorrin-2/cobalt-factor-2 C20-methyltransferase: PSA3335_24095.
* Cobalt-precorrin 5A <=> Cobalt-precorrin 5B. Cobalt-precorrin 5A + H2O <=> Cobalt-precorrin 5B + Acetaldehyde (R07772, EC 3.7.1.12). Catalysed by cobalt-precorrin 5A hydrolase: PSA3335_14520.
* alpha-D-Glucose 6-phosphate <=> D-Fructose 6-phosphate (R13199, EC 5.3.1.9). Catalysed by glucose-6-phosphate isomerase: PSA3335_07700.
* 1,4-Dihydroxy-2-naphthoyl-CoA <=> 1,4-Dihydroxy-2-naphthoate. 1,4-Dihydroxy-2-naphthoyl-CoA + H2O <=> 1,4-Dihydroxy-2-naphthoate + CoA (R07262, EC 3.1.2.28). Catalysed by 1,4-dihydroxy-2-naphthoyl-CoA hydrolase: PSA3335_18850.
* Delta1-Piperideine-2-carboxylate <=> L-Pipecolate. L-Pipecolate + NADP+ <=> Delta1-Piperideine-2-carboxylate + NADPH + H+ (R02203, EC 1.5.1.21). Catalysed by delta1-piperideine-2-carboxylate reductase: PSA3335_18020.
* L-Pipecolate <=> (S)-2,3,4,5-Tetrahydropyridine-2-carboxylate. (S)-2,3,4,5-Tetrahydropyridine-2-carboxylate <=> L-Pipecolate (R08414). Catalysed by L-pipecolate oxidase: PSA3335_11500.
* Precorrin 2 <=> Precorrin 3A. S-Adenosyl-L-methionine + Precorrin 2 <=> S-Adenosyl-L-homocysteine + Precorrin 3A + H+ (R03948, EC 2.1.1.130). Catalysed by precorrin-2/cobalt-factor-2 C20-methyltransferase: PSA3335_24095.
* UDP-3-O-(3-hydroxytetradecanoyl)-N-acetylglucosamine <=> UDP-3-O-(3-hydroxytetradecanoyl)-D-glucosamine. UDP-3-O-(3-hydroxytetradecanoyl)-N-acetylglucosamine + H2O <=> UDP-3-O-(3-hydroxytetradecanoyl)-D-glucosamine + Acetate (R04587, EC 3.5.1.108). Catalysed by UDP-3-O-[3-hydroxymyristoyl] N-acetylglucosamine deacetylase: PSA3335_05420.
* UDP-2,3-bis(3-hydroxytetradecanoyl)glucosamine + Lipid X <=> Lipid A disaccharide. UDP-2,3-bis(3-hydroxytetradecanoyl)glucosamine + Lipid X <=> UDP + Lipid A disaccharide (R04606, EC 2.4.1.182). Catalysed by lipid-A-disaccharide synthase: PSA3335_10985.
* Lipid A disaccharide <=> 2,3,2'3'-Tetrakis(3-hydroxytetradecanoyl)-D-glucosaminyl-1,6-beta-D-glucosamine 1,4'-bisphosphate. ATP + Lipid A disaccharide <=> ADP + 2,3,2'3'-Tetrakis(3-hydroxytetradecanoyl)-D-glucosaminyl-1,6-beta-D-glucosamine 1,4'-bisphosphate (R04657, EC 2.7.1.130). Catalysed by tetraacyldisaccharide 4'-kinase: PSA3335_20605.
* 2,3,2'3'-Tetrakis(3-hydroxytetradecanoyl)-D-glucosaminyl-1,6-beta-D-glucosamine 1,4'-bisphosphate <=> 3-Deoxy-D-manno-octulosonyl-lipid IV(A). 2,3,2'3'-Tetrakis(3-hydroxytetradecanoyl)-D-glucosaminyl-1,6-beta-D-glucosamine 1,4'-bisphosphate + CMP-3-deoxy-D-manno-octulosonate <=> 3-Deoxy-D-manno-octulosonyl-lipid IV(A) + CMP (R04658, EC 2.4.99.12). Catalysed by 3-deoxy-D-manno-octulosonic-acid transferase: PSA3335_24555.
* 3-Deoxy-D-manno-octulosonyl-lipid IV(A) <=> KDO2-lipid IVA. 3-Deoxy-D-manno-octulosonyl-lipid IV(A) + CMP-3-deoxy-D-manno-octulosonate <=> KDO2-lipid IVA + CMP (R05074, EC 2.4.99.13). Catalysed by 3-deoxy-D-manno-octulosonic-acid transferase: PSA3335_24555.
* alpha-D-Glucose 6-phosphate <=> beta-D-Glucose 6-phosphate (R02739, EC 5.3.1.9). Catalysed by glucose-6-phosphate isomerase: PSA3335_07700.
* L-Glutamate <=> L-Glutamyl-tRNA(Glu). tRNA(Glu) + L-Glutamate + ATP <=> L-Glutamyl-tRNA(Glu) + Diphosphate + AMP (R05578, EC 6.1.1.17). Catalysed by glutamyl-tRNA synthetase: PSA3335_19095.
* (S)-4-Amino-5-oxopentanoate <=> 5-Aminolevulinate. 5-Aminolevulinate <=> (S)-4-Amino-5-oxopentanoate (R02272, EC 5.4.3.8). Catalysed by glutamate-1-semialdehyde 2,1-aminomutase: PSA3335_16080, PSA3335_23730.
* Hydroxymethylbilane <=> Uroporphyrinogen III. Hydroxymethylbilane <=> Uroporphyrinogen III + H2O (R03165, EC 4.2.1.75). Catalysed by uroporphyrinogen-III synthase: PSA3335_00330.
* Coproporphyrinogen III <=> Protoporphyrinogen IX. Coproporphyrinogen III + 2 S-Adenosyl-L-methionine <=> Protoporphyrinogen IX + 2 CO2 + 2 L-Methionine + 2 5'-Deoxyadenosine (R06895, EC 1.3.98.3). Catalysed by oxygen-independent coproporphyrinogen III oxidase: PSA3335_12035.
* Glycolate + Oxygen <=> Glyoxylate + Hydrogen peroxide (R00475, EC 1.1.3.15). Catalysed by glycolate dehydrogenase FAD-linked subunit: PSA3335_12590.
* Glycine <=> Ammonia. Glycine + Tetrahydrofolate + NAD+ <=> 5,10-Methylenetetrahydrofolate + Ammonia + CO2 + NADH + H+ (R01221, EC 1.4.1.27). Catalysed by glycine cleavage system H protein: PSA3335_09285.
* Malonyl-[acp] methyl ester <=> 3-Ketoglutaryl-[acp] methyl ester. Malonyl-[acp] methyl ester + Malonyl-[acyl-carrier protein] <=> 3-Ketoglutaryl-[acp] methyl ester + CO2 + Acyl-carrier protein (R10115, EC 2.3.1.41). Catalysed by 3-oxoacyl-[acyl-carrier-protein] synthase I: PSA3335_25170.
* Glutaryl-[acp] methyl ester <=> 3-Ketopimeloyl-[acp] methyl ester. Glutaryl-[acp] methyl ester + Malonyl-[acyl-carrier protein] <=> 3-Ketopimeloyl-[acp] methyl ester + CO2 + Acyl-carrier protein (R10119, EC 2.3.1.41). Catalysed by 3-oxoacyl-[acyl-carrier-protein] synthase I: PSA3335_25170.
* Pimeloyl-[acyl-carrier protein] methyl ester <=> Pimeloyl-[acyl-carrier protein]. Pimeloyl-[acyl-carrier protein] methyl ester + H2O <=> Pimeloyl-[acyl-carrier protein] + Methanol (R09725, EC 3.1.1.85). Catalysed by pimeloyl-[acyl-carrier protein] methyl ester esterase: PSA3335_02195.
* Uridine <=> alpha-D-Ribose 1-phosphate. Uridine + Orthophosphate <=> Uracil + alpha-D-Ribose 1-phosphate (R01876, EC 2.4.2.2). Catalysed by purine/pyrimidine-nucleoside phosphorylase: PSA3335_19815.
* Guanosine <=> alpha-D-Ribose 1-phosphate. Guanosine + Orthophosphate <=> Guanine + alpha-D-Ribose 1-phosphate (R02147, EC 2.4.2.1). Catalysed by purine/pyrimidine-nucleoside phosphorylase: PSA3335_19815.
* GTP <=> 2,5-Diamino-6-(5-phospho-D-ribosylamino)pyrimidin-4(3H)-one. GTP + 4 H2O <=> Formate + 2,5-Diamino-6-(5-phospho-D-ribosylamino)pyrimidin-4(3H)-one + 2 Orthophosphate (R00425, EC 3.5.4.25). Catalysed by 3,4-dihydroxy 2-butanone 4-phosphate synthase / GTP cyclohydrolase II: PSA3335_24385.
* 5-Amino-6-(5'-phospho-D-ribitylamino)uracil <=> 5-Amino-6-(1-D-ribitylamino)uracil. 5-Amino-6-(5'-phospho-D-ribitylamino)uracil + H2O <=> 5-Amino-6-(1-D-ribitylamino)uracil + Orthophosphate (R07280, EC 3.1.3.104). Catalysed by FMN hydrolase / 5-amino-6-(5-phospho-D-ribitylamino)uracil phosphatase: PSA3335_27095.
* D-Ribulose 5-phosphate <=> L-3,4-Dihydroxybutan-2-one 4-phosphate. D-Ribulose 5-phosphate <=> L-3,4-Dihydroxybutan-2-one 4-phosphate + Formate (R07281, EC 4.1.99.12). Catalysed by 3,4-dihydroxy 2-butanone 4-phosphate synthase / GTP cyclohydrolase II: PSA3335_24385.
* Adenylyl-[sulfur-carrier protein] <=> Thiocarboxy-[sulfur-carrier protein]. [Enzyme]-S-sulfanylcysteine + Adenylyl-[sulfur-carrier protein] + Reduced acceptor <=> AMP + Thiocarboxy-[sulfur-carrier protein] + [Enzyme]-cysteine + Acceptor (R07461, EC 2.8.1.4). Catalysed by tRNA uracil 4-sulfurtransferase: PSA3335_26685.
* D-Xylulose <=> D-Xylulose 5-phosphate. ATP + D-Xylulose <=> ADP + D-Xylulose 5-phosphate (R01639, EC 2.7.1.17). Catalysed by xylulokinase: PSA3335_16760.
* L-Aspartate 4-semialdehyde <=> L-Homoserine. L-Homoserine + NAD+ <=> L-Aspartate 4-semialdehyde + NADH + H+ (R01773, EC 1.1.1.3). Catalysed by homoserine dehydrogenase: PSA3335_10655.
* L-Aspartate 4-semialdehyde <=> L-Homoserine. L-Homoserine + NADP+ <=> L-Aspartate 4-semialdehyde + NADPH + H+ (R01775, EC 1.1.1.3). Catalysed by homoserine dehydrogenase: PSA3335_10655.
* L-Homoserine <=> O-Phospho-L-homoserine. ATP + L-Homoserine <=> ADP + O-Phospho-L-homoserine (R01771, EC 2.7.1.39). Catalysed by phosphoserine / homoserine phosphotransferase: PSA3335_18660.
* Adenosyl cobyrinate a,c diamide <=> Adenosyl cobyrinate hexaamide. Adenosyl cobyrinate a,c diamide + 4 L-Glutamine + 4 ATP + 4 H2O <=> Adenosyl cobyrinate hexaamide + 4 L-Glutamate + 4 Orthophosphate + 4 ADP (R05225, EC 6.3.5.10). Catalysed by adenosylcobyric acid synthase: PSA3335_22385.
* N1-(5-Phospho-alpha-D-ribosyl)-5,6-dimethylbenzimidazole <=> alpha-Ribazole. N1-(5-Phospho-alpha-D-ribosyl)-5,6-dimethylbenzimidazole + H2O <=> alpha-Ribazole + Orthophosphate (R04594, EC 3.1.3.73). Catalysed by alpha-ribazole phosphatase: PSA3335_22370.
* p-Tolualdehyde <=> Toluate. p-Tolualdehyde + NADP+ + H2O <=> Toluate + NADPH + H+ (R05289, EC 1.2.1.28). Catalysed by benzaldehyde dehydrogenase (NAD): PSA3335_15740.
* 2-Methylbenzaldehyde <=> o-Toluate. 2-Methylbenzaldehyde + NADP+ + H2O <=> o-Toluate + NADPH + H+ (R05663, EC 1.2.1.28). Catalysed by benzaldehyde dehydrogenase (NAD): PSA3335_15740.
* 3-Methylbenzaldehyde <=> m-Methylbenzoate. 3-Methylbenzaldehyde + NADP+ + H2O <=> m-Methylbenzoate + NADPH + H+ (R05664, EC 1.2.1.28). Catalysed by benzaldehyde dehydrogenase (NAD): PSA3335_15740.
* 5-Carboxy-2-pentenoyl-CoA <=> (3S)-3-Hydroxyadipyl-CoA. 5-Carboxy-2-pentenoyl-CoA + H2O <=> (3S)-3-Hydroxyadipyl-CoA (R06942, EC 4.2.1.17). Catalysed by enoyl-CoA hydratase: PSA3335_14465; 3-hydroxyacyl-CoA dehydrogenase / enoyl-CoA hydratase / 3-hydroxybutyryl-CoA epimerase / enoyl-CoA isomerase: PSA3335_12785.
* (3S)-3-Hydroxyadipyl-CoA <=> 3-Oxoadipyl-CoA. (3S)-3-Hydroxyadipyl-CoA + NAD+ <=> 3-Oxoadipyl-CoA + NADH + H+ (R06941, EC 1.1.1.35). Catalysed by 3-hydroxyacyl-CoA dehydrogenase / enoyl-CoA hydratase / 3-hydroxybutyryl-CoA epimerase / enoyl-CoA isomerase: PSA3335_12785.
* 3-Oxoadipyl-CoA <=> Succinyl-CoA. Succinyl-CoA + Acetyl-CoA <=> CoA + 3-Oxoadipyl-CoA (R00829, EC 2.3.1.16). Catalysed by acetyl-CoA acyltransferase: fadA.
* L-Leucine <=> 4-Methyl-2-oxopentanoate. L-Leucine + 2-Oxoglutarate <=> 4-Methyl-2-oxopentanoate + L-Glutamate (R01090, EC 2.6.1.42). Catalysed by branched-chain amino acid aminotransferase: PSA3335_02510, PSA3335_09600.
* 3-Methylglutaconyl-CoA <=> (S)-3-Hydroxy-3-methylglutaryl-CoA. (S)-3-Hydroxy-3-methylglutaryl-CoA <=> 3-Methylglutaconyl-CoA + H2O (R02085, EC 4.2.1.18). Catalysed by methylglutaconyl-CoA hydratase: PSA3335_16590.
* (S)-3-Hydroxy-3-methylglutaryl-CoA <=> Acetoacetate. (S)-3-Hydroxy-3-methylglutaryl-CoA <=> Acetyl-CoA + Acetoacetate (R01360, EC 4.1.3.4). Catalysed by hydroxymethylglutaryl-CoA lyase: PSA3335_16575.
* 4-(Cytidine 5'-diphospho)-2-C-methyl-D-erythritol <=> 2-Phospho-4-(cytidine 5'-diphospho)-2-C-methyl-D-erythritol. 4-(Cytidine 5'-diphospho)-2-C-methyl-D-erythritol + ATP <=> 2-Phospho-4-(cytidine 5'-diphospho)-2-C-methyl-D-erythritol + ADP (R05634, EC 2.7.1.148). Catalysed by 4-diphosphocytidyl-2-C-methyl-D-erythritol kinase: PSA3335_08495.
* Oxaloacetate <=> L-Aspartate. L-Aspartate + 2-Oxoglutarate <=> Oxaloacetate + L-Glutamate (R00355, EC 2.6.1.1). Catalysed by aspartate aminotransferase: PSA3335_15585.
* Pyruvate <=> L-Alanine. L-Alanine + 2-Oxoglutarate <=> Pyruvate + L-Glutamate (R00258, EC 2.6.1.2). Catalysed by alanine-synthesizing transaminase: PSA3335_22050.
* N-Acetyl-L-citrulline <=> L-Citrulline. N-Acetyl-L-citrulline + H2O <=> Acetate + L-Citrulline (R09107, EC 3.5.1.16). Catalysed by acetylornithine deacetylase: PSA3335_00590, PSA3335_01700.
* Anthraniloyl-CoA <=> 2-Methylquinolin-4-ol. Anthraniloyl-CoA + 2 Malonyl-CoA <=> 2-Methylquinolin-4-ol + 3 CO2 + 3 CoA (R12049, EC 2.3.1.-). Catalysed by acyl carrier protein: PSA3335_25110.
* D-4'-Phosphopantothenate <=> (R)-4'-Phosphopantothenoyl-L-cysteine. CTP + D-4'-Phosphopantothenate + L-Cysteine <=> CMP + Diphosphate + (R)-4'-Phosphopantothenoyl-L-cysteine (R04231, EC 6.3.2.5). Catalysed by phosphopantothenoylcysteine decarboxylase / phosphopantothenate---cysteine ligase: PSA3335_25785.
* (R)-4'-Phosphopantothenoyl-L-cysteine <=> Pantetheine 4'-phosphate. (R)-4'-Phosphopantothenoyl-L-cysteine <=> Pantetheine 4'-phosphate + CO2 (R03269, EC 4.1.1.36). Catalysed by phosphopantothenoylcysteine decarboxylase / phosphopantothenate---cysteine ligase: PSA3335_25785.
* 3-Dehydroquinate <=> 3-Dehydroshikimate. 3-Dehydroquinate <=> 3-Dehydroshikimate + H2O (R03084, EC 4.2.1.10). Catalysed by 3-dehydroquinate dehydratase II: PSA3335_24020.
* 5-O-(1-Carboxyvinyl)-3-phosphoshikimate <=> Chorismate. 5-O-(1-Carboxyvinyl)-3-phosphoshikimate <=> Chorismate + Orthophosphate (R01714, EC 4.2.3.5). Catalysed by chorismate synthase: PSA3335_19710.
* 2-Oxo-3-hydroxy-4-phosphobutanoate <=> O-Phospho-4-hydroxy-L-threonine. O-Phospho-4-hydroxy-L-threonine + 2-Oxoglutarate <=> 2-Oxo-3-hydroxy-4-phosphobutanoate + L-Glutamate (R05085, EC 2.6.1.52). Catalysed by phosphoserine aminotransferase: PSA3335_22230.
* L-4-Hydroxyphenylglycine + L-Arginine + L-Serine <=> Nocardicin G. 5 ATP + 3 L-4-Hydroxyphenylglycine + L-Arginine + L-Serine + H2O <=> 5 AMP + 5 Diphosphate + Nocardicin G + L-4-Hydroxyphenylglycyl-L-arginine (R10880). Catalysed by MbtH protein: PSA3335_19235.
* D-Galactonate <=> 2-Dehydro-3-deoxy-D-galactonate. D-Galactonate <=> 2-Dehydro-3-deoxy-D-galactonate + H2O (R03033, EC 4.2.1.6). Catalysed by galactonate dehydratase: PSA3335_19025.
* 2-[(2-Aminoethylcarbamoyl)methyl]-2-hydroxybutanedioate <=> 2-[(L-Alanin-3-ylcarbamoyl)methyl]-3-(2-aminoethylcarbamoyl)-2-hydroxypropanoate. ATP + 2-[(2-Aminoethylcarbamoyl)methyl]-2-hydroxybutanedioate + L-2,3-Diaminopropanoate <=> AMP + Diphosphate + 2-[(L-Alanin-3-ylcarbamoyl)methyl]-3-(2-aminoethylcarbamoyl)-2-hydroxypropanoate (R12311, EC 6.3.2.55). Catalysed by 2-[(L-alanin-3-ylcarbamoyl)methyl]-3-(2-aminoethylcarbamoyl)-2-hydroxypropanoate/diaminobutyryl-citryl-ethanolamine synthase: PSA3335_16160.
* Inosine <=> Hypoxanthine. Inosine + Orthophosphate <=> Hypoxanthine + alpha-D-Ribose 1-phosphate (R01863, EC 2.4.2.1). Catalysed by purine/pyrimidine-nucleoside phosphorylase: PSA3335_19815.
* Hypoxanthine <=> Xanthine. Hypoxanthine + NAD+ + H2O <=> Xanthine + NADH + H+ (R01768, EC 1.17.1.4). Catalysed by xanthine dehydrogenase YagS FAD-binding subunit: PSA3335_17000; xanthine dehydrogenase large subunit: PSA3335_19910; xanthine dehydrogenase YagT iron-sulfur-binding subunit: PSA3335_17005, PSA3335_23555.
* Xanthine <=> Urate. Xanthine + NAD+ + H2O <=> Urate + NADH + H+ (R02103, EC 1.17.1.4). Catalysed by xanthine dehydrogenase YagS FAD-binding subunit: PSA3335_17000; xanthine dehydrogenase large subunit: PSA3335_19910; xanthine dehydrogenase YagT iron-sulfur-binding subunit: PSA3335_17005, PSA3335_23555.
* Carbamoyl phosphate <=> N-Carbamoyl-L-aspartate. Carbamoyl phosphate + L-Aspartate <=> Orthophosphate + N-Carbamoyl-L-aspartate (R01397, EC 2.1.3.2). Catalysed by aspartate carbamoyltransferase catalytic subunit: PSA3335_24880.
* N-Formyl-L-glutamate <=> L-Glutamate. N-Formyl-L-glutamate + H2O <=> Formate + L-Glutamate (R00525, EC 3.5.1.68). Catalysed by N-formylglutamate deformylase: PSA3335_26795.
* Allantoate <=> Urea. Allantoate + H2O <=> (S)-Ureidoglycolate + Urea (R02422, EC 3.5.3.4). Catalysed by allantoicase: PSA3335_19945.
* UDP-L-Ara4O <=> UDP-L-Ara4N. UDP-L-Ara4O + L-Glutamate <=> UDP-L-Ara4N + 2-Oxoglutarate (R07659, EC 2.6.1.87). Catalysed by UDP-4-amino-4-deoxy-L-arabinose-oxoglutarate aminotransferase: PSA3335_15345.
* Undecaprenyl phosphate alpha-L-Ara4FN <=> Undecaprenyl phosphate alpha-L-Ara4N. Undecaprenyl phosphate alpha-L-Ara4FN + H2O <=> Undecaprenyl phosphate alpha-L-Ara4N + Formate (R07662, EC 3.5.1.-). Catalysed by undecaprenyl phosphate-alpha-L-ara4FN deformylase: PSA3335_15360.
* Amylose <=> Starch (R02110, EC 2.4.1.18). Catalysed by 1,4-alpha-glucan branching enzyme: PSA3335_16480.
* Maltodextrin <=> 1-alpha-D-[(1->4)-alpha-D-Glucosyl](n-1)-alpha-D-glucopyranoside (R01824, EC 5.4.99.15). Catalysed by (1->4)-alpha-D-glucan 1-alpha-D-glucosylmutase: PSA3335_14645.
* L-Serine <=> O-Acetyl-L-serine. L-Serine + Acetyl-CoA <=> O-Acetyl-L-serine + CoA (R00586, EC 2.3.1.30). Catalysed by serine O-acetyltransferase: PSA3335_25530.
* D-Fructose 6-phosphate <=> D-Glucosamine 6-phosphate. L-Glutamine + D-Fructose 6-phosphate <=> L-Glutamate + D-Glucosamine 6-phosphate (R00768, EC 2.6.1.16). Catalysed by glutamine---fructose-6-phosphate transaminase (isomerizing): PSA3335_27435.
* 1-(2-Carboxyphenylamino)-1-deoxy-D-ribulose 5-phosphate <=> Indoleglycerol phosphate. 1-(2-Carboxyphenylamino)-1-deoxy-D-ribulose 5-phosphate <=> Indoleglycerol phosphate + CO2 + H2O (R03508, EC 4.1.1.48). Catalysed by indole-3-glycerol phosphate synthase: trpC (PSA3335_03075).
* L-Aspartate 4-semialdehyde <=> L-2,4-Diaminobutanoate. L-Glutamate + L-Aspartate 4-semialdehyde <=> 2-Oxoglutarate + L-2,4-Diaminobutanoate (R06977, EC 2.6.1.76). Catalysed by diaminobutyrate-2-oxoglutarate transaminase: PSA3335_16180, PSA3335_19240.
* D-glycero-beta-D-manno-Heptose 1,7-bisphosphate <=> D-glycero-beta-D-manno-Heptose 1-phosphate. D-glycero-beta-D-manno-Heptose 1,7-bisphosphate + H2O <=> D-glycero-beta-D-manno-Heptose 1-phosphate + Orthophosphate (R05647, EC 3.1.3.82). Catalysed by D-glycero-D-manno-heptose 1,7-bisphosphate phosphatase: PSA3335_00065.
* L-Tyrosine <=> 3-(4-Hydroxyphenyl)pyruvate. L-Tyrosine + 2-Oxoglutarate <=> 3-(4-Hydroxyphenyl)pyruvate + L-Glutamate (R00734, EC 2.6.1.1, 2.6.1.57, 2.6.1.9). Catalysed by aspartate aminotransferase: PSA3335_15585; histidinol-phosphate aminotransferase: PSA3335_05230; aromatic-amino-acid transaminase: PSA3335_19105, PSA3335_26160.
* 4-Maleylacetoacetate <=> 4-Fumarylacetoacetate (R03181, EC 5.2.1.2). Catalysed by maleylacetoacetate isomerase: PSA3335_12595.
* Acetyl-CoA + Malonyl-[acyl-carrier protein] <=> Acetoacetyl-[acp]. Acetyl-CoA + Malonyl-[acyl-carrier protein] <=> Acetoacetyl-[acp] + CoA + CO2 (R10707, EC 2.3.1.180). Catalysed by 3-oxoacyl-[acyl-carrier-protein] synthase III: PSA3335_11660.
* 1-Dephospho-KDO2-lipid A <=> 1-PEtN-KDO2-lipid A. Phosphatidylethanolamine + 1-Dephospho-KDO2-lipid A <=> Diacylglycerol + 1-PEtN-KDO2-lipid A (R12202, EC 2.7.8.43). Catalysed by lipid A ethanolaminephosphotransferase: PSA3335_20985.
* N2-Succinyl-L-ornithine <=> N-Succinyl-L-glutamate 5-semialdehyde. N2-Succinyl-L-ornithine + 2-Oxoglutarate <=> N-Succinyl-L-glutamate 5-semialdehyde + L-Glutamate (R04217, EC 2.6.1.81). Catalysed by succinylornithine aminotransferase: PSA3335_21510.
* N-Succinyl-L-glutamate <=> L-Glutamate. N-Succinyl-L-glutamate + H2O <=> L-Glutamate + Succinate (R00411, EC 3.5.1.96). Catalysed by succinylglutamate desuccinylase: PSA3335_21480.
* CDP-4-dehydro-6-deoxy-D-glucose <=> CDP-4-dehydro-3,6-dideoxy-D-glucose. CDP-4-dehydro-3,6-dideoxy-D-glucose + NAD+ + H2O <=> CDP-4-dehydro-6-deoxy-D-glucose + NADH + H+ (R03391, EC 1.17.1.1). Catalysed by CDP-4-dehydro-6-deoxyglucose reductase, E3: PSA3335_26325.
* CDP-4-dehydro-6-deoxy-D-glucose <=> CDP-4-dehydro-3,6-dideoxy-D-glucose. CDP-4-dehydro-3,6-dideoxy-D-glucose + NADP+ + H2O <=> CDP-4-dehydro-6-deoxy-D-glucose + NADPH + H+ (R03392, EC 1.17.1.1). Catalysed by CDP-4-dehydro-6-deoxyglucose reductase, E3: PSA3335_26325.
* S-Adenosyl-L-methionine <=> S-Adenosyl-L-homocysteine. S-Adenosyl-L-methionine + DNA cytosine <=> S-Adenosyl-L-homocysteine + 5-Methylcytosine in DNA (R04858, EC 2.1.1.37). Catalysed by DNA (cytosine-5)-methyltransferase 1: PSA3335_17855, PSA3335_18450.
* D-Galactose <=> alpha-D-Galactose (R10619, EC 5.1.3.3). Catalysed by aldose 1-epimerase: PSA3335_17190.
* cis,cis-Muconate <=> (S)-5-Oxo-2,5-dihydrofuran-2-acetate (R06989, EC 5.5.1.1). Catalysed by muconate cycloisomerase: PSA3335_12315.
* sn-Glycerol 3-phosphate <=> 1-Acyl-sn-glycerol 3-phosphate. sn-Glycerol 3-phosphate + Acyl-CoA <=> 1-Acyl-sn-glycerol 3-phosphate + CoA (R00851, EC 2.3.1.15). Catalysed by glycerol-3-phosphate O-acyltransferase: PSA3335_10850.
* D-glycero-alpha-D-manno-Heptose 1,7-bisphosphate <=> D-glycero-alpha-D-manno-Heptose 1-phosphate. D-glycero-alpha-D-manno-Heptose 1,7-bisphosphate + H2O <=> D-glycero-alpha-D-manno-Heptose 1-phosphate + Orthophosphate (R09771, EC 3.1.3.83). Catalysed by D-glycero-D-manno-heptose 1,7-bisphosphate phosphatase: PSA3335_00065.
* N-Acetylmuramic acid alpha-1-phosphate <=> UDP-N-acetylmuramate. N-Acetylmuramic acid alpha-1-phosphate + UTP <=> UDP-N-acetylmuramate + Diphosphate (R11025, EC 2.7.7.99). Catalysed by N-acetyl-alpha-D-muramate 1-phosphate uridylyltransferase: PSA3335_02765.
* Phenylpyruvate <=> L-Phenylalanine. L-Phenylalanine + 2-Oxoglutarate <=> Phenylpyruvate + L-Glutamate (R00694, EC 2.6.1.1, 2.6.1.57, 2.6.1.9). Catalysed by aspartate aminotransferase: PSA3335_15585; histidinol-phosphate aminotransferase: PSA3335_05230; aromatic-amino-acid transaminase: PSA3335_19105, PSA3335_26160.
* Prephenate <=> L-Arogenate. Oxaloacetate + L-Arogenate <=> L-Aspartate + Prephenate (R01731, EC 2.6.1.57). Catalysed by aromatic-amino-acid transaminase: PSA3335_19105, PSA3335_26160.
* Benzaldehyde <=> Benzoate. Benzaldehyde + NAD+ + H2O <=> Benzoate + NADH + H+ (R01419, EC 1.2.1.28). Catalysed by benzaldehyde dehydrogenase (NAD): PSA3335_15740.
* gamma-L-Glutamyl-L-cysteine <=> Glutathione. ATP + gamma-L-Glutamyl-L-cysteine + Glycine <=> ADP + Orthophosphate + Glutathione (R00497, EC 6.3.2.3). Catalysed by glutathione synthase: PSA3335_24855.
